Synechocystis sp. PCC 6803_GCF_001318385.1.seed (wupeng1998/PEAR): Fructose and mannose metabolism
Organism: Synechocystis sp. PCC 6803
7 reactions and 6 genes.
The model file names no subsystems; reactions are grouped by the subsystem or pathway that their identifiers have in BiGG, VMH, KEGG or MetaCyc, so a group may be only a fragment of its pathway.

reaction | equation | compartment | EC | gene rule | PMID
D-Fructose 1-phosphate D-glyceraldehyde-3-phosphate-lyase | D-fructose-1-phosphate <-> Glycerone-phosphate + D-Glyceraldehyde | cytosol | 4.1.2.13 | WP_010873412.1 | -
GDP-L-fucose:NADP+ 4-oxidoreductase (3,5-epimerizing) | NADP + GDP-L-fucose <-> NADPH + H+ + GDP-4-dehydro-D-rhamnose | cytosol | 1.1.1.271 | WP_010871212.1 | -
D-Mannose 6-phosphate 1,6-phosphomutase | D-mannose-6-phosphate <-> D-Mannose1-phosphate | cytosol | 5.4.2.8 | WP_010874179.1 | -
GTP:alpha-D-mannose-1-phosphate guanylyltransferase | GTP + D-Mannose1-phosphate -> PPi + GDP-mannose | cytosol | 2.7.7.13 | WP_014407111.1 | -
GDP-mannose 4,6-hydro-lyase (GDP-4-dehydro-6-deoxy-D-mannose-forming) | GDP-mannose -> H2O + GDP-4-dehydro-D-rhamnose | cytosol | 4.2.1.47 | WP_010871554.1 or WP_010871213.1 | -
GDP:D-mannose-1-phosphate guanylyltransferase | GDP + D-Mannose1-phosphate -> Phosphate + GDP-mannose | cytosol | 2.7.7.22 | WP_014407111.1 | -
D-mannose-6-phosphate aldose-ketose-isomerase | D-mannose-6-phosphate -> 6-O-phosphonato-beta-D-fructofuranose | cytosol | 5.3.1.8 | - | -

Genes: WP_010871554.1, WP_010871213.1, WP_014407111.1, WP_010873412.1, WP_010871212.1, WP_010874179.1